EMBL GEMs Agathobaculum desmolans ATCC 43058: Histidine metabolism
Organism: Agathobaculum desmolans ATCC 43058
10 reactions and 12 genes.
The model file names no subsystems; reactions are grouped by the subsystem or pathway that their identifiers have in BiGG, VMH, KEGG or MetaCyc, so a group may be only a fragment of its pathway.

1. Phosphoribosylpyrophosphate synthetase (PRPPS), EC 2.7.6.1
   ATP + Alpha-D-Ribose 5-phosphate ⇌ AMP + H+ + 5-Phospho-alpha-D-ribose 1-diphosphate  (cytosol)
   Genes: WP_031473538.1

2. ATP phosphoribosyltransferase (ATPPRT), EC 2.4.2.17
   ATP + 5-Phospho-alpha-D-ribose 1-diphosphate → Diphosphate + 1-(5-Phosphoribosyl)-ATP  (cytosol)
   Genes: WP_078097041.1

3. Phosphoribosyl-ATP pyrophosphatase (PRATPP), EC 3.6.1.31
   H2O + 1-(5-Phosphoribosyl)-ATP → H+ + Diphosphate + 1-(5-Phosphoribosyl)-AMP  (cytosol)
   Genes: WP_031476332.1 or WP_031476334.1

4. Phosphoribosyl-AMP cyclohydrolase (PRAMPC), EC 3.5.4.19
   H2O + 1-(5-Phosphoribosyl)-AMP → 1-(5-Phosphoribosyl)-5-[(5-phosphoribosylamino)methylideneamino]imidazole-4-carboxamide  (cytosol)
   Genes: WP_031476332.1

5. 1-(5-phosphoribosyl)-5-[(5-phosphoribosylamino)methylideneamino)imidazole-4-carboxamide isomerase (PRMICI), EC 5.3.1.16
   1-(5-Phosphoribosyl)-5-[(5-phosphoribosylamino)methylideneamino]imidazole-4-carboxamide ⇌ 5-[(5-phospho-1-deoxyribulos-1-ylamino)methylideneamino]-1-(5-phosphoribosyl)imidazole-4-carboxamide  (cytosol)
   Genes: WP_031476328.1

6. Imidazole-glycerol-3-phosphate synthase (IG3PS), EC 4.1.3.-
   L-Glutamine + 5-[(5-phospho-1-deoxyribulos-1-ylamino)methylideneamino]-1-(5-phosphoribosyl)imidazole-4-carboxamide → 5-Amino-1-(5-Phospho-D-ribosyl)imidazole-4-carboxamide + D-erythro-1-(Imidazol-4-yl)glycerol 3-phosphate + L-Glutamate + H+  (cytosol)
   Genes: WP_031476330.1 or (WP_031476326.1 and WP_031476330.1)

7. Imidazoleglycerol-phosphate dehydratase (IGPDH), EC 4.2.1.19
   D-erythro-1-(Imidazol-4-yl)glycerol 3-phosphate → H2O + 3-(Imidazol-4-yl)-2-oxopropyl phosphate  (cytosol)
   Genes: WP_031476320.1

8. Histidinol-phosphate transaminase (HSTPT), EC 2.6.1.9
   L-Glutamate + 3-(Imidazol-4-yl)-2-oxopropyl phosphate → 2-Oxoglutarate + L-Histidinol phosphate  (cytosol)
   Genes: WP_031472629.1 or WP_031475683.1

9. Histidinol-phosphatase (HISTP), EC 3.1.3.15
   H2O + L-Histidinol phosphate → L-Histidinol + Phosphate  (cytosol)
   Genes: WP_031476320.1 or WP_031476790.1

10. Histidinol dehydrogenase (HISTD), EC 1.1.1.23
   H2O + L-Histidinol + 2 Nicotinamide adenine dinucleotide → 3 H+ + L-Histidine + 2 Nicotinamide adenine dinucleotide - reduced  (cytosol)
   Genes: WP_031476318.1